Salmonella_SEED_model (hariszaf/Salmonella-infantis-GEM): Reactions with no subsystem (part 1 of 3)
Organism: an organism or community that the file does not name
354 reactions and 275 genes.

1. N-Acyl-L-aspartate amidohydrolase (rxn00390_c0), EC 3.5.1.15
   H2O + N-Acyl-L-aspartate ⇌ L-Aspartate + Carboxylic acid  (cytosol_0)
   Genes: fig|6666666.963724.peg.653

2. aminopeptidase (rxn12637_c0), EC 3.4.13.18
   H2O + gly-asp-L ⇌ Glycine + L-Aspartate  (cytosol_0)
   Genes: fig|6666666.963724.peg.2510 or (fig|6666666.963724.peg.1002 or fig|6666666.963724.peg.4155) or fig|6666666.963724.peg.405 or (fig|6666666.963724.peg.2924 or fig|6666666.963724.peg.1857) or fig|6666666.963724.peg.833 or (fig|6666666.963724.peg.1857 or fig|6666666.963724.peg.2924)

3. Gly-Phe aminopeptidase (rxn12846_c0), EC 3.4.11.2
   H2O + Gly-Phe ⇌ Glycine + L-Phenylalanine  (cytosol_0)
   Genes: fig|6666666.963724.peg.2510 or (fig|6666666.963724.peg.1002 or fig|6666666.963724.peg.4155) or fig|6666666.963724.peg.405 or (fig|6666666.963724.peg.2924 or fig|6666666.963724.peg.1857) or fig|6666666.963724.peg.833 or (fig|6666666.963724.peg.2924 or fig|6666666.963724.peg.1857)

4. aminopeptidase (rxn12641_c0), EC 3.4.13.18
   H2O + L-alanylglycine ⇌ Glycine + L-Alanine  (cytosol_0)
   Genes: fig|6666666.963724.peg.2510 or (fig|6666666.963724.peg.4155 or fig|6666666.963724.peg.1002) or fig|6666666.963724.peg.405 or (fig|6666666.963724.peg.1857 or fig|6666666.963724.peg.2924) or fig|6666666.963724.peg.833 or (fig|6666666.963724.peg.2924 or fig|6666666.963724.peg.1857)

5. Gly-Try aminopeptidase (rxn12847_c0), EC 3.4.11.2
   H2O + Gly-Tyr ⇌ Glycine + L-Tyrosine  (cytosol_0)
   Genes: fig|6666666.963724.peg.2510 or (fig|6666666.963724.peg.4155 or fig|6666666.963724.peg.1002) or fig|6666666.963724.peg.405 or (fig|6666666.963724.peg.2924 or fig|6666666.963724.peg.1857) or fig|6666666.963724.peg.833 or (fig|6666666.963724.peg.2924 or fig|6666666.963724.peg.1857)

6. aminopeptidase (rxn12646_c0), EC 3.4.13.18
   H2O + Gly-Gln ⇌ Glycine + L-Glutamine  (cytosol_0)
   Genes: fig|6666666.963724.peg.2510 or (fig|6666666.963724.peg.4155 or fig|6666666.963724.peg.1002) or fig|6666666.963724.peg.405 or (fig|6666666.963724.peg.1857 or fig|6666666.963724.peg.2924) or fig|6666666.963724.peg.833 or (fig|6666666.963724.peg.2924 or fig|6666666.963724.peg.1857)

7. Gly-Cys aminopeptidase (rxn12844_c0), EC 3.4.11.2
   H2O + Gly-Cys ⇌ Glycine + L-Cysteine  (cytosol_0)
   Genes: fig|6666666.963724.peg.2510 or (fig|6666666.963724.peg.1002 or fig|6666666.963724.peg.4155) or fig|6666666.963724.peg.405 or (fig|6666666.963724.peg.1857 or fig|6666666.963724.peg.2924) or fig|6666666.963724.peg.833 or (fig|6666666.963724.peg.2924 or fig|6666666.963724.peg.1857)

8. methionyl aminopeptidase (rxn12634_c0)
   H2O + gly-glu-L ⇌ L-Glutamate + Glycine  (cytosol_0)
   Genes: fig|6666666.963724.peg.2510 or (fig|6666666.963724.peg.1002 or fig|6666666.963724.peg.4155) or fig|6666666.963724.peg.405 or (fig|6666666.963724.peg.2924 or fig|6666666.963724.peg.1857) or fig|6666666.963724.peg.833 or (fig|6666666.963724.peg.2924 or fig|6666666.963724.peg.1857)

9. 10-Formyltetrahydrofolate:L-glutamate ligase (ADP-forming) (rxn01210_c0), EC 6.3.2.12, 6.3.2.17
   ATP + L-Glutamate + 10-Formyltetrahydrofolate → ADP + Phosphate + H+ + 10-Formyl-THF-L-glutamate  (cytosol_0)
   Genes: fig|6666666.963724.peg.2884 and fig|6666666.963724.peg.2884

10. methionyl aminopeptidase (rxn12640_c0)
   H2O + ala-L-glu-L ⇌ L-Glutamate + L-Alanine  (cytosol_0)
   Genes: fig|6666666.963724.peg.2510 or (fig|6666666.963724.peg.4155 or fig|6666666.963724.peg.1002) or fig|6666666.963724.peg.405 or (fig|6666666.963724.peg.2924 or fig|6666666.963724.peg.1857) or fig|6666666.963724.peg.833 or (fig|6666666.963724.peg.2924 or fig|6666666.963724.peg.1857)

11. 4-Hydroxy-L-glutamate:2-oxoglutarate aminotransferase (rxn02339_c0), EC 2.6.1.23
   2-Oxoglutarate + 4-Hydroxy-L-glutamate ⇌ L-Glutamate + 4-Hydroxy-2-oxoglutarate  (cytosol_0)
   Genes: fig|6666666.963724.peg.1041 or fig|6666666.963724.peg.394

12. gamma glutamyltranspeptidase family protein (rxn02792_c0), EC 2.3.2.2
   L-Glutamate + H+ + L-3-Cyanoalanine → H2O + CO2 + gamma-Glutamyl-3-aminopropiononitrile  (cytosol_0)
   Genes: fig|6666666.963724.peg.863

13. ATP:L-glutamate 1-phosphotransferase (rxn00181_c0), EC 2.7.2.13
   ATP + L-Glutamate + H+ ⇌ ADP + L-Glutamyl 1-phosphate  (cytosol_0)
   Genes: fig|6666666.963724.peg.139

14. GramNegativeBiomass auto biomass (bio1)
   0.010648 Dianteisoheptadecanoylphosphatidylethanolamine + 0.00309647 Mg + 0.0160207 dATP + 0.219088 L-Glutamine + 0.00309647 10-Formyltetrahydrofolate + 0.00309647 Fe2+ + 0.352233 L-Valine + 0.00309647 Riboflavin + 0.00309647 Cu2+ + 0.010648 Stearoylcardiolipin (B. subtilis) + 0.010648 Isoheptadecanoylcardiolipin (B. subtilis) + 0.00309647 NADP + 0.375389 L-Leucine + 0.120677 L-Tyrosine + 0.0761465 L-Cysteine + 0.00309647 S-Adenosyl-L-methionine + 0.00309647 Heme + 0.00309647 Tetrahydrofolate + 0.0792636 L-Histidine + 0.010648 phosphatidylethanolamine dioctadecanoyl + 0.010648 Diisoheptadecanoylphosphatidylethanolamine + 0.200831 L-Asparagine + 0.00309647 GSH + 0.00309647 Putrescine + 0.00309647 Pyridoxal phosphate + 0.0160207 TTP + 0.00309647 NAD + 0.127801 L-Methionine + 0.0841036 CTP + 0.00309647 Ca2+ + 0.0472019 L-Tryptophan + 0.246697 L-Arginine + 0.00309647 Menaquinone 8 + 0.0160207 dCTP + 0.154519 L-Phenylalanine + DNA replication + 35.5403 H2O + 0.00309647 K+ + 0.00309647 FAD + 0.010648 Anteisoheptadecanoylcardiolipin (B. subtilis) + 0.00309647 Zn2+ + 0.00309647 5-Methyltetrahydrofolate + 0.00309647 Ubiquinone-8 + 0.0250106 Peptidoglycan polymer (n subunits) + 0.00309647 fe3 + 0.200831 L-Aspartate + Protein biosynthesis + 0.241799 L-Isoleucine + 0.135407 GTP + 0.00309647 Cl- + 0.00309647 Mn2+ + 0.00309647 Co2+ + 0.00309647 Calomide + 0.010648 Phosphatidylglycerol dioctadecanoyl + 0.00309647 Spermidine + 0.010648 Diisoheptadecanoylphosphatidylglycerol + 0.0160207 dGTP + 0.211073 L-Threonine + 0.0908319 UTP + 0.00309647 TPP + 0.184355 L-Proline + 0.179456 L-Serine + 0.0250106 Bactoprenyl diphosphate + 0.010648 Dianteisoheptadecanoylphosphatidylglycerol + 0.0250106 core oligosaccharide lipid A + 0.50987 Glycine + 0.00309647 Sulfate + 0.427934 L-Alanine + 0.219088 L-Glutamate + 0.285438 L-Lysine + 0.00309647 2-Demethylmenaquinone 8 + RNA transcription + 40.1102 ATP + 0.00309647 ACP + 0.00309647 CoA + 0.00309647 Siroheme → 40 H+ + Biomass + 0.00309647 Cobinamide + 0.00309647 apo-ACP + 0.00309647 Dimethylbenzimidazole + 40 ADP + 39.9969 Phosphate + 0.0250106 Peptidoglycan polymer (n-1 subunits) + 0.484601 PPi  (cytosol_0)

15. Peptidoglycan subunit synthesis (rxn10199_c0)
   Undecaprenyl-diphospho-N-acetylmuramoyl--N-acetylglucosamine-L-ala-D-glu-meso-2-6-diaminopimeloyl-D-ala-D-ala + Peptidoglycan polymer (n-1 subunits) ⇌ Bactoprenyl diphosphate + Peptidoglycan polymer (n subunits)  (cytosol_0)
   Genes: fig|6666666.963724.peg.850 or fig|6666666.963724.peg.954 or fig|6666666.963724.peg.4775 or fig|6666666.963724.peg.335 or fig|6666666.963724.peg.373

16. methionyl aminopeptidase (rxn12644_c0)
   H2O + ala-L-Thr-L ⇌ L-Alanine + L-Threonine  (cytosol_0)
   Genes: fig|6666666.963724.peg.2510 or (fig|6666666.963724.peg.4155 or fig|6666666.963724.peg.1002) or fig|6666666.963724.peg.405 or (fig|6666666.963724.peg.2924 or fig|6666666.963724.peg.1857) or fig|6666666.963724.peg.833 or (fig|6666666.963724.peg.2924 or fig|6666666.963724.peg.1857)

17. aminopeptidase (rxn12639_c0), EC 3.4.13.18
   H2O + Ala-Gln ⇌ L-Alanine + L-Glutamine  (cytosol_0)
   Genes: fig|6666666.963724.peg.2510 or (fig|6666666.963724.peg.4155 or fig|6666666.963724.peg.1002) or fig|6666666.963724.peg.405 or (fig|6666666.963724.peg.1857 or fig|6666666.963724.peg.2924) or fig|6666666.963724.peg.833 or (fig|6666666.963724.peg.2924 or fig|6666666.963724.peg.1857)

18. aminopeptidase (rxn12633_c0), EC 3.4.13.18
   H2O + ala-L-asp-L ⇌ L-Alanine + L-Aspartate  (cytosol_0)
   Genes: fig|6666666.963724.peg.2510 or (fig|6666666.963724.peg.1002 or fig|6666666.963724.peg.4155) or fig|6666666.963724.peg.405 or (fig|6666666.963724.peg.1857 or fig|6666666.963724.peg.2924) or fig|6666666.963724.peg.833 or (fig|6666666.963724.peg.2924 or fig|6666666.963724.peg.1857)

19. aminopeptidase (rxn12642_c0), EC 3.4.13.18
   H2O + Ala-His ⇌ L-Alanine + L-Histidine  (cytosol_0)
   Genes: fig|6666666.963724.peg.2510 or (fig|6666666.963724.peg.1002 or fig|6666666.963724.peg.4155) or fig|6666666.963724.peg.405 or (fig|6666666.963724.peg.1857 or fig|6666666.963724.peg.2924) or fig|6666666.963724.peg.833 or (fig|6666666.963724.peg.2924 or fig|6666666.963724.peg.1857)

20. methionyl aminopeptidase (rxn12636_c0)
   H2O + H+ + met-L-ala-L ⇌ L-Alanine + L-Methionine  (cytosol_0)
   Genes: fig|6666666.963724.peg.2510 or (fig|6666666.963724.peg.1002 or fig|6666666.963724.peg.4155) or fig|6666666.963724.peg.405 or (fig|6666666.963724.peg.2924 or fig|6666666.963724.peg.1857) or fig|6666666.963724.peg.833 or (fig|6666666.963724.peg.2924 or fig|6666666.963724.peg.1857)

21. aminopeptidase (rxn12635_c0), EC 3.4.13.18
   H2O + Gly-Met ⇌ Glycine + L-Methionine  (cytosol_0)
   Genes: fig|6666666.963724.peg.2510 or (fig|6666666.963724.peg.4155 or fig|6666666.963724.peg.1002) or fig|6666666.963724.peg.405 or (fig|6666666.963724.peg.1857 or fig|6666666.963724.peg.2924) or fig|6666666.963724.peg.833 or (fig|6666666.963724.peg.2924 or fig|6666666.963724.peg.1857)

22. Gly-Leu aminopeptidase (rxn12845_c0), EC 3.4.11.2
   H2O + Gly-Leu ⇌ Glycine + L-Leucine  (cytosol_0)
   Genes: fig|6666666.963724.peg.2510 or (fig|6666666.963724.peg.1002 or fig|6666666.963724.peg.4155) or fig|6666666.963724.peg.405 or (fig|6666666.963724.peg.2924 or fig|6666666.963724.peg.1857) or fig|6666666.963724.peg.833 or (fig|6666666.963724.peg.1857 or fig|6666666.963724.peg.2924)

23. Glycodeoxycholate amidohydrolase (rxn03094_c0), EC 3.5.1.24
   H2O + Glycodeoxycholate ⇌ Glycine + Deoxycholate  (cytosol_0)
   Genes: fig|6666666.963724.peg.2741 or fig|6666666.963724.peg.2798 or fig|6666666.963724.peg.3045 or fig|6666666.963724.peg.1806 or fig|6666666.963724.peg.1243

24. methionyl aminopeptidase (rxn12645_c0)
   H2O + gly-asn-L ⇌ Glycine + L-Asparagine  (cytosol_0)
   Genes: fig|6666666.963724.peg.2510 or (fig|6666666.963724.peg.4155 or fig|6666666.963724.peg.1002) or fig|6666666.963724.peg.405 or (fig|6666666.963724.peg.2924 or fig|6666666.963724.peg.1857) or fig|6666666.963724.peg.833 or (fig|6666666.963724.peg.2924 or fig|6666666.963724.peg.1857)

25. L-Aspartate:ammonia ligase (ADP-forming) (rxn00339_c0), EC 6.3.1.4
   ATP + NH3 + L-Aspartate ⇌ ADP + Phosphate + H+ + L-Asparagine  (cytosol_0)
   Genes: fig|6666666.963724.peg.1628

26. Taurodeoxycholate amidohydrolase (rxn03095_c0), EC 3.5.1.24
   H2O + Taurodeoxycholate ⇌ Taurine + Deoxycholate  (cytosol_0)
   Genes: fig|6666666.963724.peg.1806 or fig|6666666.963724.peg.1243 or fig|6666666.963724.peg.3045 or fig|6666666.963724.peg.2798 or fig|6666666.963724.peg.2741

27. L-Histidinol:NAD+ oxidoreductase (rxn00859_c0), EC 1.1.1.23
   H2O + 2 NAD + L-Histidinol ⇌ 2 NADH + 3 H+ + L-Histidine  (cytosol_0)
   Genes: fig|6666666.963724.peg.4564

28. thiazole phosphate synthesis (rxn09310_c0)
   ATP + L-Tyrosine + L-Cysteine + 1-deoxy-D-xylulose5-phosphate → H2O + CO2 + PPi + AMP + L-Alanine + 2 H+ + 4-Methyl-5--2-phosphoethyl-thiazole + 4-Hydroxy-benzylalcohol  (cytosol_0)
   Genes: unknown gene and fig|6666666.963724.peg.3242 and unknown genes

29. O-Succinyl-L-homoserine succinate-lyase (adding cysteine) (rxn01816_c0), EC 2.5.1.48
   Succinate + H+ + Cystathionine ⇌ L-Cysteine + O-Succinyl-L-homoserine  (cytosol_0)
   Genes: fig|6666666.963724.peg.3389

30. O-Acylcarnitine acylhydrolase (rxn06062_c0), EC 3.1.1.28
   H2O + O-Acylcarnitine ⇌ Carboxylic acid + H+ + Carnitine  (cytosol_0)
   Genes: fig|6666666.963724.peg.4243

31. Biotin synthase (rxn08180_c0), EC 2.8.1.6
   S-Adenosyl-L-methionine + S + Dethiobiotin → L-Methionine + H+ + BIOT + 5'-Deoxyadenosine  (cytosol_0)
   Genes: fig|6666666.963724.peg.4252

32. Biotin sulfoxide reductase (rxn08178_c0)
   NADH + H+ + d-biotin d-sulfoxide ⇌ H2O + NAD + BIOT  (cytosol_0)
   Genes: fig|6666666.963724.peg.2023

33. FACOAL160(ISO) (rxn05250_c0), EC 6.2.1.3
   ATP + CoA + fa6 → PPi + AMP + fa6coa  (cytosol_0)
   Genes: fig|6666666.963724.peg.4445

34. isohexadecanoyl-glycerol-3-phosphate O-acyltransferase (rxn10210_c0), EC 2.3.1.15
   Glycerol-3-phosphate + fa6coa → CoA + 1-isohexadecanoyl-sn-glycerol 3-phosphate  (cytosol_0)
   Genes: fig|6666666.963724.peg.4856

35. 14-methyl-pentadecanoyl-ACP:[acyl-carrier-protein] transferase (rxn05456_c0), EC 2.3.1.0
   CoA + 2 H+ + 14-methyl-pentadecanoyl-ACP ⇌ fa6coa + ACP  (cytosol_0)
   Genes: fig|6666666.963724.peg.546

36. Acyl carrier protein acetyltransferase (rxn05457_c0)
   CoA + Myristoyl-ACP ⇌ Myristoyl-CoA + ACP  (cytosol_0)
   Genes: fig|6666666.963724.peg.546

37. myristoyl-glycerol-3-phosphate O-acyltransferase (rxn10203_c0), EC 2.3.1.15
   Glycerol-3-phosphate + Myristoyl-CoA → CoA + 1-tetradecanoyl-sn-glycerol 3-phosphate  (cytosol_0)
   Genes: fig|6666666.963724.peg.4856

38. Lysophospholipase L1 (2-acylglycerophosphotidate, n-C14:0) (periplasm) (rxn08797_c0), EC 3.1.1.5
   H2O + 1-tetradecanoyl-sn-glycerol 3-phosphate ⇌ H+ + Glycerol-3-phosphate + Myristic acid  (cytosol_0)
   Genes: fig|6666666.963724.peg.3287

39. isopentadecanoyl-CDPdiacylglycerol:sn-glycerol-3-phosphate 3-phosphatidyltransferase (rxn10262_c0), EC 2.7.8.5
   Glycerol-3-phosphate + CDP-1,2-diisopentadecanoylglycerol ⇌ CMP + Diisopentadecanoylphosphatidylglycerophosphate  (cytosol_0)
   Genes: fig|6666666.963724.peg.1493

40. isopentadecanoyl-Phosphatidylglycerophosphate phosphohydrolase (rxn10268_c0), EC 3.1.3.27
   H2O + Diisopentadecanoylphosphatidylglycerophosphate → Phosphate + H+ + Diisopentadecanoylphosphatidylglycerol  (cytosol_0)
   Genes: fig|6666666.963724.peg.3921 or fig|6666666.963724.peg.4331

41. anteisopentadecanoyl-glycerol-3-phosphate O-acyltransferase (rxn10209_c0), EC 2.3.1.15
   Glycerol-3-phosphate + fa4coa → CoA + 1-anteisopentadecanoyl-sn-glycerol 3-phosphate  (cytosol_0)
   Genes: fig|6666666.963724.peg.4856

42. isoheptadecanoyl-glycerol-3-phosphate O-acyltransferase (rxn10205_c0), EC 2.3.1.15
   Glycerol-3-phosphate + fa11coa → CoA + 1-isoheptadecanoyl-sn-glycerol 3-phosphate  (cytosol_0)
   Genes: fig|6666666.963724.peg.4856

43. Lysophospholipase L2 (2-acylglycerophosphotidate, n-C12:0) (rxn08817_c0), EC 3.1.1.5
   H2O + 2-dodecanoyl-sn-glycerol 3-phosphate ⇌ 2 H+ + Glycerol-3-phosphate + ddca  (cytosol_0)
   Genes: fig|6666666.963724.peg.3287

44. Lysophospholipase L1 (2-acylglycerophosphotidate, n-C12:0) (periplasm) (rxn08796_c0), EC 3.1.1.5
   H2O + 1-dodecanoyl-sn-glycerol 3-phosphate ⇌ H+ + Glycerol-3-phosphate + ddca  (cytosol_0)
   Genes: fig|6666666.963724.peg.3287

45. Lysophospholipase L2 (2-acylglycerophosphotidate, n-C18:1) (rxn08823_c0), EC 3.1.1.5
   H2O + 2-octadec-11-enoyl-sn-glycerol 3-phosphate ⇌ 2 H+ + Glycerol-3-phosphate + octadecenoate  (cytosol_0)
   Genes: fig|6666666.963724.peg.3287

46. Lysophospholipase L1 (2-acylglycerophosphotidate, n-C18:1) (periplasm) (rxn08802_c0), EC 3.1.1.5
   H2O + 1-octadec-11-enoyl-sn-glycerol 3-phosphate ⇌ 2 H+ + Glycerol-3-phosphate + octadecenoate  (cytosol_0)
   Genes: fig|6666666.963724.peg.3287

47. anteisopentadecanoyl-CDPdiacylglycerol:sn-glycerol-3-phosphate 3-phosphatidyltransferase (rxn10263_c0), EC 2.7.8.5
   Glycerol-3-phosphate + CDP-1,2-dianteisopentadecanoylglycerol ⇌ CMP + Dianteisopentadecanoylphosphatidylglycerophosphate  (cytosol_0)
   Genes: fig|6666666.963724.peg.1493

48. anteisopentadecanoyl-Phosphatidylglycerophosphate phosphohydrolase (rxn10269_c0), EC 3.1.3.27
   H2O + Dianteisopentadecanoylphosphatidylglycerophosphate → Phosphate + H+ + Dianteisopentadecanoylphosphatidylglycerol  (cytosol_0)
   Genes: fig|6666666.963724.peg.3921 or fig|6666666.963724.peg.4331

49. Lysophospholipase L1 (2-acylglycerophosphotidate, n-C16:0) (periplasm) (rxn08799_c0), EC 3.1.1.5
   H2O + 1-hexadecanoyl-sn-glycerol 3-phosphate ⇌ 2 H+ + Glycerol-3-phosphate + Palmitate  (cytosol_0)
   Genes: fig|6666666.963724.peg.3287

50. glycerol-3-phosphate acyltransferase (C18:0) (rxn08551_c0), EC 2.3.1.15
   H+ + Glycerol-3-phosphate + Octadecanoyl-ACP → ACP + 1-octadecanoyl-sn-glycerol 3-phosphate  (cytosol_0)
   Genes: fig|6666666.963724.peg.4856

51. stearyl-ACP:[acyl-carrier-protein] transferase (rxn05459_c0), EC 2.3.1.3
   CoA + H+ + Octodecanoyl-ACP ⇌ strcoa + ACP  (cytosol_0)
   Genes: fig|6666666.963724.peg.546

52. 13-methyl-tetra-decanoyl-ACP:[acyl-carrier-protein] transferase (rxn05453_c0), EC 2.3.1.0
   CoA + 2 H+ + 13-methyl-tetra-decanoyl-ACP ⇌ fa3coa + ACP  (cytosol_0)
   Genes: fig|6666666.963724.peg.546

53. isopentadecanoyl-glycerol-3-phosphate O-acyltransferase (rxn10208_c0), EC 2.3.1.15
   Glycerol-3-phosphate + fa3coa → CoA + 1-isopentadecanoyl-sn-glycerol 3-phosphate  (cytosol_0)
   Genes: fig|6666666.963724.peg.4856

54. 2-methylbutanoyl-CoA:[acyl-carrier-protein] transferase (rxn05358_c0), EC 2.3.1.0
   2-Methylbutyryl-CoA + ACP ⇌ CoA + H+ + 2-methylbutyryl-ACP  (cytosol_0)
   Genes: fig|6666666.963724.peg.546

55. 4-methyl-3-oxo-hexanoyl-ACP:malonyl-[acyl-carrier-protein] C-acyltransferase (decarboxylating) (rxn05359_c0), EC 2.3.1.0
   Malonyl-acyl-carrierprotein- + 2-methylbutyryl-ACP → CO2 + ACP + 4-methyl-3-oxo-hexanoyl-ACP  (cytosol_0)
   Genes: fig|6666666.963724.peg.545 and fig|6666666.963724.peg.549

56. 2-methylpropionyl-CoA:[acyl-carrier-protein] transferase (rxn05408_c0), EC 2.3.1.0
   Isobutyryl-CoA + ACP ⇌ CoA + H+ + isobutyryl-ACP  (cytosol_0)
   Genes: fig|6666666.963724.peg.546

57. 2-methylpropionyl-ACP:malonyl-[acyl-carrier-protein] C-acyltransferase (decarboxylating) (rxn05409_c0), EC 2.3.1.0
   Malonyl-acyl-carrierprotein- + isobutyryl-ACP → CO2 + ACP + 4-methyl-3-oxo-pentanoyl-ACP  (cytosol_0)
   Genes: fig|6666666.963724.peg.549 and fig|6666666.963724.peg.545

58. 14-methyl-hexa-decanoyl-ACP:[acyl-carrier-protein] transferase (rxn05452_c0), EC 2.3.1.0
   CoA + 2 H+ + 14-methyl-hexa-decanoyl-ACP ⇌ fa12coa + ACP  (cytosol_0)
   Genes: fig|6666666.963724.peg.546

59. anteisoheptadecanoyl-glycerol-3-phosphate O-acyltransferase (rxn10206_c0), EC 2.3.1.15
   Glycerol-3-phosphate + fa12coa → CoA + 1-anteisoheptadecanoyl-sn-glycerol 3-phosphate  (cytosol_0)
   Genes: fig|6666666.963724.peg.4856

60. 12-methyl-tetra-decanoyl-ACP:[acyl-carrier-protein] transferase (rxn05451_c0), EC 2.3.1.0
   CoA + 2 H+ + 12-methyl-tetra-decanoyl-ACP ⇌ fa4coa + ACP  (cytosol_0)
   Genes: fig|6666666.963724.peg.546

61. 12-methyl-tridecanoyl-ACP:[acyl-carrier-protein] transferase (rxn05455_c0), EC 2.3.1.0
   CoA + 2 H+ + 12-methyl-tridecanoyl-ACP ⇌ fa1coa + ACP  (cytosol_0)
   Genes: fig|6666666.963724.peg.546

62. isotetradecanoyl-glycerol-3-phosphate O-acyltransferase (rxn10207_c0), EC 2.3.1.15
   Glycerol-3-phosphate + fa1coa → CoA + 1-isotetradecanoyl-sn-glycerol 3-phosphate  (cytosol_0)
   Genes: fig|6666666.963724.peg.4856

63. 15-methyl-hexa-decanoyl-ACP:[acyl-carrier-protein] transferase (rxn05454_c0), EC 2.3.1.0
   CoA + 2 H+ + 15-methyl-hexa-decanoyl-ACP ⇌ fa11coa + ACP  (cytosol_0)
   Genes: fig|6666666.963724.peg.546

64. 3-methylbutanoyl-CoA:[acyl-carrier-protein] transferase (rxn05383_c0), EC 2.3.1.0
   Isovaleryl-CoA + ACP ⇌ CoA + H+ + isovaleryl-ACP  (cytosol_0)
   Genes: fig|6666666.963724.peg.546

65. 3-methylbutanoyl-ACP:malonyl-[acyl-carrier-protein] C-acyltransferase (decarboxylating) (rxn05384_c0), EC 2.3.1.0
   Malonyl-acyl-carrierprotein- + isovaleryl-ACP → CO2 + ACP + 5-methyl-3-oxo-hexanoyl-ACP  (cytosol_0)
   Genes: fig|6666666.963724.peg.549 and fig|6666666.963724.peg.545

66. Lysophospholipase L1 (2-acylglycerophosphotidate, n-C18:0) (periplasm) (rxn08801_c0), EC 3.1.1.5
   H2O + 1-octadecanoyl-sn-glycerol 3-phosphate ⇌ H+ + Glycerol-3-phosphate + ocdca  (cytosol_0)
   Genes: fig|6666666.963724.peg.3287

67. Phosphatidylglycerol synthase (n-C16:0) (rxn09111_c0), EC 2.7.8.5
   Glycerol-3-phosphate + CDP-1,2-dihexadecanoylglycerol ⇌ CMP + Phosphatidylglycerophosphate dihexadecanoyl  (cytosol_0)
   Genes: fig|6666666.963724.peg.1493

68. phosphatidylglycerol phosphate phosphatase (n-C16:0) (rxn09104_c0), EC 3.1.3.27
   H2O + Phosphatidylglycerophosphate dihexadecanoyl → Phosphate + H+ + Phosphatidylglycerol dihexadecanoyl  (cytosol_0)
   Genes: fig|6666666.963724.peg.3921 or fig|6666666.963724.peg.4331

69. Phosphatidylglycerol synthase (n-C18:1) (rxn09114_c0), EC 2.7.8.5
   Glycerol-3-phosphate + CDP-1,2-dioctadec-11-enoylglycerol ⇌ CMP + Phosphatidylglycerophosphate dioctadec-11-enoyl  (cytosol_0)
   Genes: fig|6666666.963724.peg.1493

70. phosphatidylglycerol phosphate phosphatase (n-C18:1) (rxn09107_c0), EC 3.1.3.27
   H2O + Phosphatidylglycerophosphate dioctadec-11-enoyl → Phosphate + H+ + Phosphatidylglycerol dioctadec-11-enoyl  (cytosol_0)
   Genes: fig|6666666.963724.peg.3921 or fig|6666666.963724.peg.4331

71. Lysophospholipase L2 (2-acylglycerophosphotidate, n-C18:0) (rxn08822_c0), EC 3.1.1.5
   H2O + 2-octadecanoyl-sn-glycerol 3-phosphate ⇌ 2 H+ + Glycerol-3-phosphate + ocdca  (cytosol_0)
   Genes: fig|6666666.963724.peg.3287

72. isohexadecanoyl-CDPdiacylglycerol:sn-glycerol-3-phosphate 3-phosphatidyltransferase (rxn10264_c0), EC 2.7.8.5
   Glycerol-3-phosphate + CDP-1,2-diisohexadecanoylglycerol ⇌ CMP + Diisohexadecanoylphosphatidylglycerophosphate  (cytosol_0)
   Genes: fig|6666666.963724.peg.1493

73. isohexadecanoyl-Phosphatidylglycerophosphate phosphohydrolase (rxn10270_c0), EC 3.1.3.27
   H2O + Diisohexadecanoylphosphatidylglycerophosphate → Phosphate + H+ + Diisohexadecanoylphosphatidylglycerol  (cytosol_0)
   Genes: fig|6666666.963724.peg.3921 or fig|6666666.963724.peg.4331

74. Lysophospholipase L2 (2-acylglycerophosphotidate, n-C16:1) (rxn08821_c0), EC 3.1.1.5
   H2O + 2-hexadec-9-enoyl-sn-glycerol 3-phosphate ⇌ 2 H+ + Glycerol-3-phosphate + hexadecenoate  (cytosol_0)
   Genes: fig|6666666.963724.peg.3287

75. glycerol-3-phosphate acyltransferase (C12:0) (rxn08546_c0), EC 2.3.1.15
   Glycerol-3-phosphate + Dodecanoyl-ACP → ACP + 1-dodecanoyl-sn-glycerol 3-phosphate  (cytosol_0)
   Genes: fig|6666666.963724.peg.4856

76. glycerol-3-phosphate dehydrogenase (menaquinone-8) (rxn08557_c0), EC 1.1.99.5
   Glycerol-3-phosphate + Menaquinone 8 → Glycerone-phosphate + Menaquinol 8  (cytosol_0)
   Genes: fig|6666666.963724.peg.982 or (fig|6666666.963724.peg.3648 and fig|6666666.963724.peg.3649)

77. fumarate reductase (rxn08527_c0), EC 1.3.99.1
   Fumarate + Menaquinol 8 ⇌ Succinate + Menaquinone 8  (cytosol_0)
   Genes: fig|6666666.963724.peg.1313 or (fig|6666666.963724.peg.1314 and fig|6666666.963724.peg.1315 and fig|6666666.963724.peg.3057 and fig|6666666.963724.peg.3059 and unknown gene and fig|6666666.963724.peg.3060) or (fig|6666666.963724.peg.1312 and fig|6666666.963724.peg.1313)

78. protoporphyrinogen oxidase (anaerobic) (rxn09180_c0), EC 1.3.3.4
   3 Fumarate + ProtoporphyrinogenIX ⇌ 3 Succinate + Protoporphyrin  (cytosol_0)
   Genes: fig|6666666.963724.peg.3261

79. fumarate reductase (rxn08528_c0), EC 1.3.99.1
   Fumarate + 2-Demethylmenaquinol 8 ⇌ Succinate + 2-Demethylmenaquinone 8  (cytosol_0)
   Genes: fig|6666666.963724.peg.1313 or (fig|6666666.963724.peg.3057 and fig|6666666.963724.peg.1314 and fig|6666666.963724.peg.1315 and fig|6666666.963724.peg.3060 and unknown gene and fig|6666666.963724.peg.3059) or (fig|6666666.963724.peg.1312 and fig|6666666.963724.peg.1313)

80. quinone reductase (rxn08976_c0), EC 1.6.5.2, 1.6.5.3
   NADH + H+ + 2-Demethylmenaquinone 8 → NAD + 2-Demethylmenaquinol 8  (cytosol_0)
   Genes: fig|6666666.963724.peg.563

81. NADH dehydrogenase (menaquinone-8 & 0 protons) (rxn08971_c0), EC 1.6.5.3
   NADH + H+ + Menaquinone 8 → NAD + Menaquinol 8  (cytosol_0)
   Genes: fig|6666666.963724.peg.563

82. L-Lactate dehydrogenase (menaquinone) (rxn08793_c0), EC 1.1.2.3
   L-Lactate + Menaquinone 8 → Pyruvate + Menaquinol 8  (cytosol_0)
   Genes: fig|6666666.963724.peg.1965

83. pyruvate ferredoxin oxidoreductase (rxn05938_c0), EC 1.2.7.1
   CO2 + Acetyl-CoA + H+ + Reducedferredoxin ⇌ CoA + Pyruvate + Oxidizedferredoxin  (cytosol_0)
   Genes: fig|6666666.963724.peg.2678

84. 2-Acetolactate pyruvate-lyase (carboxylating) (rxn02185_c0), EC 2.2.1.6
   TPP + ALCTT ⇌ Pyruvate + 2-Hydroxyethyl-ThPP  (cytosol_0)
   Genes: (fig|6666666.963724.peg.2420 or fig|6666666.963724.peg.3814 or fig|6666666.963724.peg.3340) and (fig|6666666.963724.peg.3339 or fig|6666666.963724.peg.3813 or fig|6666666.963724.peg.2421)

85. (S)-2-Aceto-2-hydroxybutanoate pyruvate-lyase (carboxylating) (rxn03194_c0), EC 2.2.1.6
   2-Oxobutyrate + 2-Hydroxyethyl-ThPP ⇌ TPP + 2-Aceto-2-hydroxybutanoate  (cytosol_0)
   Genes: (fig|6666666.963724.peg.3814 or fig|6666666.963724.peg.3340 or fig|6666666.963724.peg.2420) and (fig|6666666.963724.peg.3339 or fig|6666666.963724.peg.3813 or fig|6666666.963724.peg.2421)

86. Ferredoxin:NADP+ oxidoreductase (rxn05937_c0), EC 1.18.1.2
   NADP + H+ + Reducedferredoxin ⇌ NADPH + Oxidizedferredoxin  (cytosol_0)
   Genes: fig|6666666.963724.peg.3371

87. Phosphatidylglycerol synthase (n-C18:0) (rxn09113_c0), EC 2.7.8.5
   Glycerol-3-phosphate + CDP-1,2-dioctadecanoylglycerol ⇌ CMP + Phosphatidylglycerophosphate dioctadecanoyl  (cytosol_0)
   Genes: fig|6666666.963724.peg.1493

88. phosphatidylglycerol phosphate phosphatase (n-C18:0) (rxn09106_c0), EC 3.1.3.27
   H2O + Phosphatidylglycerophosphate dioctadecanoyl → Phosphate + H+ + Phosphatidylglycerol dioctadecanoyl  (cytosol_0)
   Genes: fig|6666666.963724.peg.3921 or fig|6666666.963724.peg.4331

89. Lysophospholipase L2 (2-acylglycerophosphotidate, n-C16:0) (rxn08820_c0), EC 3.1.1.5
   H2O + 2-hexadecanoyl-sn-glycerol 3-phosphate ⇌ 2 H+ + Glycerol-3-phosphate + Palmitate  (cytosol_0)
   Genes: fig|6666666.963724.peg.3287

90. glycerol-3-phosphate acyltransferase (C14:0) (rxn08547_c0), EC 2.3.1.15
   Glycerol-3-phosphate + Myristoyl-ACP → ACP + 1-tetradecanoyl-sn-glycerol 3-phosphate  (cytosol_0)
   Genes: fig|6666666.963724.peg.4856

91. glycerol-3-phosphate acyltransferase (C18:1) (rxn08552_c0), EC 2.3.1.15
   2 H+ + Glycerol-3-phosphate + Octadecenoyl-ACP → ACP + 1-octadec-11-enoyl-sn-glycerol 3-phosphate  (cytosol_0)
   Genes: fig|6666666.963724.peg.4856

92. Phosphatidylglycerol synthase (n-C14:1) (rxn09110_c0), EC 2.7.8.5
   Glycerol-3-phosphate + CDP-1,2-ditetradec-7-enoylglycerol ⇌ CMP + Phosphatidylglycerophosphate ditetradec-7-enoyl  (cytosol_0)
   Genes: fig|6666666.963724.peg.1493

93. phosphatidylglycerol phosphate phosphatase (n-C14:1) (rxn09103_c0), EC 3.1.3.27
   H2O + Phosphatidylglycerophosphate ditetradec-7-enoyl → Phosphate + H+ + Phosphatidylglycerol ditetradec-7-enoyl  (cytosol_0)
   Genes: fig|6666666.963724.peg.3921 or fig|6666666.963724.peg.4331

94. Lysophospholipase L2 (2-acylglycerophosphotidate, n-C14:0) (rxn08818_c0), EC 3.1.1.5
   H2O + 2-tetradecanoyl-sn-glycerol 3-phosphate ⇌ 2 H+ + Glycerol-3-phosphate + Myristic acid  (cytosol_0)
   Genes: fig|6666666.963724.peg.3287

95. glycerol-3-phosphate acyltransferase (C14:1) (rxn08548_c0), EC 2.3.1.15
   2 H+ + Glycerol-3-phosphate + Tetradecenoyl-ACP → ACP + 1-tetradec-7-enoyl-sn-glycerol 3-phosphate  (cytosol_0)
   Genes: fig|6666666.963724.peg.4856

96. Lysophospholipase L1 (2-acylglycerophosphotidate, n-C14:1) (periplasm) (rxn08798_c0), EC 3.1.1.5
   H2O + 1-tetradec-7-enoyl-sn-glycerol 3-phosphate → 2 H+ + Glycerol-3-phosphate + tetradecenoate  (cytosol_0)
   Genes: fig|6666666.963724.peg.3287

97. glycerol 3 phosphate acyl coa acyltransferase 16 0 (rxn10202_c0), EC 2.3.1.15
   H+ + Glycerol-3-phosphate + Palmitoyl-CoA → CoA + 1-hexadecanoyl-sn-glycerol 3-phosphate  (cytosol_0)
   Genes: fig|6666666.963724.peg.4856

98. anteisoheptadecanoyl-CDPdiacylglycerol:sn-glycerol-3-phosphate 3-phosphatidyltransferase (rxn10260_c0), EC 2.7.8.5
   Glycerol-3-phosphate + CDP-1,2-dianteisoheptadecanoylglycerol ⇌ CMP + Dianteisoheptadecanoylphosphatidylglycerophosphate  (cytosol_0)
   Genes: fig|6666666.963724.peg.1493

99. anteisoheptadecanoyl-Phosphatidylglycerophosphate phosphohydrolase (rxn10266_c0), EC 3.1.3.27
   H2O + Dianteisoheptadecanoylphosphatidylglycerophosphate → Phosphate + H+ + Dianteisoheptadecanoylphosphatidylglycerol  (cytosol_0)
   Genes: fig|6666666.963724.peg.3921 or fig|6666666.963724.peg.4331

100. Phosphatidylglycerol synthase (n-C14:0) (rxn09109_c0), EC 2.7.8.5
   Glycerol-3-phosphate + CDP-1,2-ditetradecanoylglycerol ⇌ CMP + Phosphatidylglycerophosphate ditetradecanoyl  (cytosol_0)
   Genes: fig|6666666.963724.peg.1493

101. phosphatidylglycerol phosphate phosphatase (n-C14:0) (rxn09102_c0), EC 3.1.3.27
   H2O + Phosphatidylglycerophosphate ditetradecanoyl → Phosphate + H+ + Phosphatidylglycerol ditetradecanoyl  (cytosol_0)
   Genes: fig|6666666.963724.peg.3921 or fig|6666666.963724.peg.4331

102. glycerol-3-phosphate acyltransferase (C16:1) (rxn08550_c0), EC 2.3.1.15
   2 H+ + Glycerol-3-phosphate + Hexadecenoyl-ACP → ACP + 1-hexadec-9-enoyl-sn-glycerol 3-phosphate  (cytosol_0)
   Genes: fig|6666666.963724.peg.4856

103. Lysophospholipase L1 (2-acylglycerophosphotidate, n-C16:1) (periplasm) (rxn08800_c0), EC 3.1.1.5
   H2O + 1-hexadec-9-enoyl-sn-glycerol 3-phosphate ⇌ 2 H+ + Glycerol-3-phosphate + hexadecenoate  (cytosol_0)
   Genes: fig|6666666.963724.peg.3287

104. isoheptadecanoyl-CDPdiacylglycerol:sn-glycerol-3-phosphate 3-phosphatidyltransferase (rxn10259_c0), EC 2.7.8.5
   Glycerol-3-phosphate + CDP-1,2-diisoheptadecanoylglycerol ⇌ CMP + Diisoheptadecanoylphosphatidylglycerophosphate  (cytosol_0)
   Genes: fig|6666666.963724.peg.1493

105. isoheptadecanoyl-Phosphatidylglycerophosphate phosphohydrolase (rxn10265_c0), EC 3.1.3.27
   H2O + Diisoheptadecanoylphosphatidylglycerophosphate → Phosphate + H+ + Diisoheptadecanoylphosphatidylglycerol  (cytosol_0)
   Genes: fig|6666666.963724.peg.3921 or fig|6666666.963724.peg.4331